Terpenoid backbone biosynthesis in Streptococcus thermophilus LMD 9
Subsystem of AGORA2 Streptococcus thermophilus LMD 9, a genome-scale metabolic model of Streptococcus thermophilus LMD 9, version 2.01. It holds 6 reactions and 2 genes.

reaction | equation | compartment | EC | gene rule | PMID
1-deoxy-D-xylulose 5-phosphate synthase | Glyceraldehyde 3-phosphate + H+ + Pyruvate → CO2 + 1-deoxy-D-xylulose 5-phosphate | cytosol | 4.1.3.37 | - | -
Hexaprenyl-pyrophosphate-synthase | Farnesyl diphosphate + 3 Isopentenyl diphosphate → all-trans-Hexaprenyl diphosphate + 3 Diphosphate | cytosol | 2.5.1.83 | - | -
trans-hexaprenyltranstransferase | all-trans-Hexaprenyl diphosphate + Isopentenyl diphosphate → all-trans-Heptaprenyl diphosphate + Diphosphate | cytosol | 2.5.1.30 | - | -
all-trans-Heptaprenyltransferase | all-trans-Heptaprenyl diphosphate + Isopentenyl diphosphate → all-trans-Octaprenyl diphosphate + Diphosphate | cytosol | 2.5.1.90 | - | -
dimethylallyl-diphosphate:leachianone-G 2-dimethylallyltransferase | Dimethylallyl diphosphate + Leachianone G ⇌ Diphosphate + Sophoraflavanone G | cytosol | - | STER_RS05630 | -
S-prenyl-L-cysteine:oxygen oxidoreductase | H2O + O2 + Prenyl-L-cysteine → L-cysteine + Hydrogen peroxide + Prenal | cytosol | - | WP_041827768.1 | -